One subsystem of Lactobacillus ruminis strain WC1T17 (Tjmoutinho/Lactobacillus), a genome-scale metabolic model of Ligilactobacillus ruminis: 3 reactions and 2 genes.
The model file names no subsystems; reactions are grouped by the subsystem or pathway that their identifiers have in BiGG, VMH, KEGG or MetaCyc, so a group may be only a fragment of its pathway.

1. glutamate racemase, EC 5.1.1.3
   L-Glutamate ⇌ D-Glutamate  (cytosol)
   Genes: 1623_._13_._peg_._890

2. UDP-N-acetylmuramoyl-L-alanine:D-glutamate ligase(ADP-forming), EC 6.3.2.9
   ATP + D-Glutamate + UDP-N-acetylmuramoyl-L-alanine → ADP + Phosphate + H+ + UDP-N-acetylmuramoyl-L-alanyl-D-glutamate  (cytosol)
   Genes: 1623_._13_._peg_._1143

3. UDP-N-acetylmuramate:L-alanine ligase (ADP-forming), EC 6.3.2.8
   ATP + L-Alanine + UDP-MurNAc → ADP + Phosphate + H+ + UDP-N-acetylmuramoyl-L-alanine  (cytosol)

Genes: 1623_._13_._peg_._1143, 1623_._13_._peg_._890

Subsystem: D-Glutamine and D-glutamate metabolism